One subsystem of HMR_ecModel (SysBioChalmers/EnzymeConstrained_humanModels), a genome-scale metabolic model of an organism or community that the file does not name: 45 reactions.
The model file names no subsystems; reactions are grouped by the subsystem or pathway that their identifiers have in BiGG, VMH, KEGG or MetaCyc, so a group may be only a fragment of its pathway.

1. HMR_6997
   benzo[a]pyrene-9,10-oxide → 9-hydroxybenzo[a]pyrene  (cytosol)

2. HMR_7007
   1,2-dihydronaphthalene-1,2-diol + H+ + NADPH + O2 → 1,2-dihydroxy-3,4-epoxy-1,2,3,4-tetrahydronaphthalene + H2O + NADP+  (cytosol)

3. HMR_7008
   (1R,2S)-naphthalene 1,2-oxide → 1-naphthol  (cytosol)

4. HMR_7009
   1-naphthol → 1,4-dihydroxynaphthalene  (cytosol)

5. HMR_7010
   1,4-dihydroxynaphthalene → 1,4-naphthoquinone  (cytosol)

6. HMR_7011
   (1R,2S)-naphthalene 1,2-oxide → 2-naphthol  (cytosol)

7. HMR_7012
   2-naphthol + H+ + NADPH + O2 → H2O + NADP+ + naphthalene-1,2-diol  (cytosol)

8. HMR_7006
   naphthalene-1,2-diol → 1,2-naphthoquinone  (cytosol)

9. HMR_7015
   (1S,2R)-naphthalene 1,2-oxide → 1-naphthol  (cytosol)

10. HMR_7016
   (1S,2R)-naphthalene 1,2-oxide → 2-naphthol  (cytosol)

11. HMR_7024
   aflatoxin B1 diol → aflatoxin B1 dialdehyde  (cytosol)

12. HMR_7031
   TAG epoxide → dichloroacetyl chloride  (cytosol)

13. HMR_7032
   dichloroacetyl chloride → dichloroacetate  (cytosol)

14. HMR_7034
   chloral + H2O → chloral hydrate  (cytosol)

15. HMR_7037
   trichloroacetate → dichloroacetate  (cytosol)

16. HMR_7043
   bromobenzene-3,4-oxide → 4-bromophenol  (cytosol)

17. HMR_7045
   4-bromophenol-2,3-epoxide → 4-bromocatechol  (cytosol)

18. HMR_7046
   4-bromocatechol → 4-bromo-3,5-cyclohexadiene-1,2-dione  (cytosol)

19. HMR_7047
   bromobenzene-3,4-dihydrodiol → 4-bromocatechol  (cytosol)

20. HMR_7062
   4-(n-nitrosomethylamino)-1-(3-pyridyl)-1-butanone → 4-(methylnitrosamino)-1-(1-oxido-3-pyridinyl)-1-butanone  (cytosol)

21. HMR_7063
   4-(methylnitrosamino)-1-(3-pyridyl)-1-butanol + H+ + NADPH + O2 → 1-(methylnitrosoamino)-4-(3-pyridinyl)-1,4-butanediol + H2O + NADP+  (cytosol)

22. HMR_7073
   1-(methylnitrosoamino)-4-(3-pyridinyl)-1,4-butanediol → 5-(3-pyridyl)-2-hydroxytetrahydrofuran + N-nitrosomethanamine  (cytosol)

23. HMR_7074
   5-(3-pyridyl)-2-hydroxytetrahydrofuran → gamma-hydroxy-3-pyridinebutanoate  (cytosol)

24. HMR_7064
   4-(methylnitrosamino)-1-(3-pyridyl)-1-butanol + H+ + NADPH + O2 → alpha-[3-[(hydroxymethyl)nitrosoamino]propyl]-3-pyridinemethanol + H2O + NADP+  (cytosol)

25. HMR_7077
   alpha-[3-[(hydroxymethyl)nitrosoamino]propyl]-3-pyridinemethanol → alpha-[3-(nitrosoamino)propyl]-3-pyridinemethanol + formaldehyde  (cytosol)

26. HMR_7075
   alpha-[3-(nitrosoamino)propyl]-3-pyridinemethanol → 1-(3-pyridinyl)-1,4-butanediol + nitrogen  (cytosol)

27. HMR_7076
   1-(3-pyridinyl)-1,4-butanediol → gamma-hydroxy-3-pyridinebutanoate  (cytosol)

28. HMR_7067
   4-(methylnitrosamino)-1-(3-pyridyl)-1-butanol → 4-(methylnitrosamino)-1-(3-pyridyl-N-oxide)-1-butanol  (cytosol)

29. HMR_7068
   4-[(hydroxymethyl)nitrosoamino]-1-(3-pyridinyl)-1-butanone → 4-(nitrosoamino)-1-(3-pyridinyl)-1-butanone + formaldehyde  (cytosol)

30. HMR_7069
   4-(nitrosoamino)-1-(3-pyridinyl)-1-butanone → 4-hydroxy-1-(3-pyridinyl)-1-butanone + nitrogen  (cytosol)

31. HMR_7070
   4-hydroxy-1-(3-pyridinyl)-1-butanone → 3-succinoylpyridine  (cytosol)

32. HMR_7071
   4-hydroxy-4-(methylnitrosoamino)-1-(3-pyridinyl)-1-butanone → 4-oxo-1-(3-pyridyl)-1-butanone + N-nitrosomethanamine  (cytosol)

33. HMR_7072
   4-oxo-1-(3-pyridyl)-1-butanone → 3-succinoylpyridine  (cytosol)

34. HMR_7085
   1-nitronaphthalene → 1-nitrosonaphthalene  (cytosol)

35. HMR_7086
   1-nitrosonaphthalene → N-hydroxy-1-aminonaphthalene  (cytosol)

36. HMR_7087
   N-hydroxy-1-aminonaphthalene → 1-naphthylamine  (cytosol)

37. HMR_7090
   2,2-dichloroacetaldehyde + H2O → 2,2-dichloro-1,1-ethanediol  (cytosol)

38. HMR_7094
   2-(S-glutathionyl)acetyl chloride + H2O → 2-S-glutathionyl acetate  (cytosol)

39. HMR_7095
   2-(S-glutathionyl)acetyl glutathione + H2O → 2-S-glutathionyl acetate + GSH  (cytosol)

40. HMR_7103
   1,2-dibromoethane + GSH + H+ → glutathione episulfonium ion + 2 hydrobromic acid  (cytosol)

41. HMR_7104
   glutathione episulfonium ion + H2O → S-(2-hydroxyethyl)glutathione  (cytosol)

42. HMR_7098
   chloroacetyl chloride + H2O → chloroacetic acid  (cytosol)

43. HMR_7106
   S-(formylmethyl)glutathione → S-(2-hydroxyethyl)glutathione  (cytosol)

44. HMR_7049
   2-bromophenol → bromobenzene-2,3-oxide  (cytosol)

45. (reversible)
   bromobenzene-2,3-oxide → 2-bromophenol  (cytosol)

Subsystem: Metabolism of xenobiotics by cytochrome P450